Cardiolipin Biosynthesis CL(8:0/11:0/17:0/i-19:0) (SMP0226707)

Organism: Homo sapiens
Category: Metabolite Pathway / Metabolic

Summary
Cardiolipin (CL) is an important component of the inner mitochondrial membrane where it constitutes about 20% of the total lipid composition. It is essential for the optimal function of numerous enzymes that are involved in mitochondrial energy metabolism (Wikipedia). Cardiolipin biosynthesis occurs mainly in the mitochondria, but there also exists an alternative synthesis route for CDP-diacylglycerol that takes place in the endoplasmic reticulum. This second route may supplement this pathway. All membrane-localized enzymes are coloured dark green in the image. First, dihydroxyacetone phosphate (or glycerone phosphate) from glycolysis is used by the cytosolic enzyme glycerol-3-phosphate dehydrogenase [NAD(+)] to synthesize sn-glycerol 3-phosphate. Second, the mitochondrial outer membrane enzyme glycerol-3-phosphate acyltransferase esterifies an acyl-group to the sn-1 position of sn-glycerol 3-phosphate to form 1-acyl-sn-glycerol 3-phosphate (lysophosphatidic acid or LPA). Third, the enzyme 1-acyl-sn-glycerol-3-phosphate acyltransferase converts LPA into phosphatidic acid (PA or 1,2-diacyl-sn-glycerol 3-phosphate) by esterifying an acyl-group to the sn-2 position of the glycerol backbone. PA is then transferred to the inner mitochondrial membrane to continue cardiolipin synthesis. Fourth, magnesium-dependent phosphatidate cytidylyltransferase catalyzes the conversion of PA into CDP-diacylglycerol. Fifth, CDP-diacylglycerol--glycerol-3-phosphate 3-phosphatidyltransferase synthesizes phosphatidylglycerophosphate (PGP). Sixth, phosphatidylglycerophosphatase and protein-tyrosine phosphatase dephosphorylates PGP to form phosphatidylglycerol (PG). Last, cardiolipin synthase catalyzes the synthesis of cardiolipin by transferring a phosphatidyl group from a second CDP-diacylglycerol to PG. It requires a divalent metal cation cofactor.

References
PMID 16678169, PMID 21173190, PMID 22409430, PMID 18238778, PMID 16460752, PMID 24549054, PMID 7772607, PMID 14702039, PMID 17974005